N-glycan biosynthesis in Saccharomyces cerevisiae S288C
Subsystem of The Consensus Genome-Scale Metabolic Model of Yeast (hongzhonglu/digital_cell_course), a genome-scale metabolic model of Saccharomyces cerevisiae S288C. It holds 13 reactions and 23 genes.

1. alpha 1,2-mannosyltransferase, EC 2.4.1.-
   beta-D-mannosyldiacetylchitobiosyldiphosphodolichol + GDP-alpha-D-mannose + H+ -> alpha-D-mannosyl-beta-D-mannosyldiacetylchitobiosyldiphosphodolichol + GDP  (Golgi)
   Genes: KTR4 or KTR3 or KRE2 or YUR1 or KTR2 or KTR5 or KTR1 or KTR6
   Evidence: PMID 14752117, 21623372, 8631921, 9020857
   Note: model.S(604,171) curated (PR #222)

2. beta-1,4 mannosyltransferase, EC 2.4.1.142
   GDP-alpha-D-mannose + N,N'-diacetylchitobiosyldiphosphodolichol -> beta-D-mannosyldiacetylchitobiosyldiphosphodolichol + GDP + H+  (cytoplasm)
   Genes: ALG1
   Evidence: PMID 6368538
   Note: model.S(601,205) curated (PR #222)

3. dolichyl-phosphate D-mannosyltransferase, EC 2.4.1.83
   dolichyl phosphate [cytoplasm] + GDP-alpha-D-mannose [cytoplasm] -> dolichyl D-mannosyl phosphate [endoplasmic reticulum] + GDP [cytoplasm] + H+ [cytoplasm]
   Genes: DPM1
   Note: model.S(601,318) curated (PR #222)

4. dolichyl-phosphate-mannose--protein mannosyltransferase, EC 2.4.1.109
   dolichyl D-mannosyl phosphate -> dolichyl phosphate + mannan  (endoplasmic reticulum)
   Genes: (PMT2 and PMT1) or PMT5 or PMT4 or PMT3
   Note: model.S(602,319) curated (PR #222)

5. UDP-N-acetyl-D-glucosamine:dolichyl-phosphate N-acetyl-D-glucosamine phosphotransferase, EC 2.7.8.15
   dolichyl phosphate + UDP-N-acetyl-alpha-D-glucosamine <-> N-Acetyl-D-glucosaminyldiphosphodolichol + UMP  (endoplasmic reticulum)
   Genes: ALG7
   Note: added after new annotation (PR #142)

6. Alpha-1,2-mannosyltransferase ALG9 (EC 2.4.1.259) (EC 2.4.1.261) (Asparagine-linked glycosylation protein 9) (Dol-P-Man:Man(6)GlcNAc(2)-PP-Dol alpha-1,2-mannosyltransferase) (Dol-P-Man:Man(8)GlcNAc(2)-PP-Dol alpha-1,2-mannosyltransferase)
   dolichyl D-mannosyl phosphate + G10595 <-> dolichyl phosphate + G10596  (endoplasmic reticulum)
   Genes: ALG9
   Note: added after new annotation (PR #142) | model.S(602,3674) curated (PR #222)

7. Alpha-1,2-mannosyltransferase ALG9 (EC 2.4.1.259) (EC 2.4.1.261) (Asparagine-linked glycosylation protein 9) (Dol-P-Man:Man(6)GlcNAc(2)-PP-Dol alpha-1,2-mannosyltransferase) (Dol-P-Man:Man(8)GlcNAc(2)-PP-Dol alpha-1,2-mannosyltransferase)
   dolichyl D-mannosyl phosphate + G10597 <-> dolichyl phosphate + G00007  (endoplasmic reticulum)
   Genes: ALG9
   Note: added after new annotation (PR #142)

8. Dol-P-Man:Man(7)GlcNAc(2)-PP-Dol alpha-1,6-mannosyltransferase (EC 2.4.1.260) (Asparagine-linked glycosylation protein 12) (Dolichyl-P-Man:Man(7)GlcNAc(2)-PP-dolichyl-alpha-1,6-mannosyltransferase) (Extracellular mutant protein 39) (Mannosyltransferase ALG12)
   dolichyl D-mannosyl phosphate + G10596 <-> dolichyl phosphate + G10597  (endoplasmic reticulum)
   Genes: ALG12
   Note: added after new annotation (PR #142)

9. dolichyl beta-D-glucosyl phosphate:D-Man-alpha-(1->2)-D-Man-alpha-(1->2)-D-Man-alpha-(1->3)-[D-Man-alpha-(1->2)-D-Man-alpha-(1->3)-[D-Man-alpha-(1->2)-D-Man-alpha-(1->6)]-D-Man-alpha-(1->6)]-D-Man-beta-(1->4)-D-GlcNAc-beta-(1->4)-D-GlcNAc-diphosphodolichol alpha-1,3-glucosyltransferase, EC 2.4.1.267
   H+ + Dolichyl beta-D-glucosyl phosphate + G00007 <-> dolichyl phosphate + G10598  (endoplasmic reticulum)
   Genes: ALG6
   Note: added after new annotation (PR #142) | model.S(602,3681) curated (PR #222)

10. dolichyl beta-D-glucosyl phosphate:D-Glc-alpha-(1->3)-D-Man-alpha-(1->2)-D-Man-alpha-(1->2)-D-Man-alpha-(1->3)-[D-Man-alpha-(1->2)-D-Man-alpha-(1->3)-[D-Man-alpha-(1->2)-D-Man-alpha-(1->6)]-D-Man-alpha-(1->6)]-D-Man-beta-(1->4)-D-GlcNAc-beta-(1->4)-D-GlcNAc-diphosphodolichol alpha-1,3-glucosyltransferase, EC 2.4.1.265
   H+ + Dolichyl beta-D-glucosyl phosphate + G10598 <-> dolichyl phosphate + G10599  (endoplasmic reticulum)
   Genes: ALG8
   Note: added after new annotation (PR #142) | model.S(602,3682) curated (PR #222)

11. Endoplasmic reticulum mannosyl-oligosaccharide 1,2-alpha-mannosidase (EC 3.2.1.113) (ER alpha-1,2-mannosidase) (Man(9)-alpha-mannosidase), EC 3.2.1.-
   4 H2O + G00011 <-> G00012 + 4 D-mannose  (endoplasmic reticulum)
   Genes: MNS1 or MNL2
   Note: added after new annotation (PR #142)

12. alpha 1,2-mannosyloligosaccharide alpha-D-mannohydrolase, EC 3.2.1.113, 3.2.1.-
   H2O + G00011 <-> G10694 + D-mannose  (endoplasmic reticulum)
   Genes: MNS1 or MNL2
   Note: added after new annotation (PR #142)

13. Initiation-specific alpha-1,6-mannosyltransferase (EC 2.4.1.232) (Outer chain elongation protein 1)
   GDP-alpha-D-mannose + G10694 <-> H+ + GDP + G01813  (endoplasmic reticulum)
   Genes: OCH1
   Note: added after new annotation (PR #142)